Pathway: Folate biosynthesis - Brucella suis bv. 1
KEGG pathway bsf00790
Organism: Brucella suis bv. 1 (Prokaryotes > Bacteria > Alphaproteobacteria > Brucella)
Genes are placed on KEGG's reference pathway by orthology. The organism may not use every step.
Class: Metabolism > Metabolism of cofactors and vitamins

Tetrahydrofolate biosynthesis, GTP => THF (module M00126, complete in this genome):
1) GTP => Formamidopyrimidine nucleoside triphosphate. GTP + H2O <=> Formamidopyrimidine nucleoside triphosphate (R00428, EC 3.5.4.16). Catalysed by GTP cyclohydrolase IA: folE (BSS2_I1047).
2) Formamidopyrimidine nucleoside triphosphate => 2,5-Diaminopyrimidine nucleoside triphosphate. Formamidopyrimidine nucleoside triphosphate + H2O <=> 2,5-Diaminopyrimidine nucleoside triphosphate + Formate (R05046, EC 3.5.4.16). Catalysed by GTP cyclohydrolase IA: folE.
3) 2,5-Diaminopyrimidine nucleoside triphosphate <=> 2,5-Diamino-6-(5'-triphosphoryl-3',4'-trihydroxy-2'-oxopentyl)-amino-4-oxopyrimidine (R05048, EC 3.5.4.16). Catalysed by GTP cyclohydrolase IA: folE.
4) 2,5-Diamino-6-(5'-triphosphoryl-3',4'-trihydroxy-2'-oxopentyl)-amino-4-oxopyrimidine => 7,8-Dihydroneopterin 3'-triphosphate. 7,8-Dihydroneopterin 3'-triphosphate + H2O <=> 2,5-Diamino-6-(5'-triphosphoryl-3',4'-trihydroxy-2'-oxopentyl)-amino-4-oxopyrimidine (R04639, EC 3.5.4.16). Catalysed by GTP cyclohydrolase IA: folE.
5) 7,8-Dihydroneopterin 3'-triphosphate => Dihydroneopterin phosphate. Reaction R04638. No gene is listed for this step.
6) Dihydroneopterin phosphate => 7,8-Dihydroneopterin. Reaction R04621. No gene is listed for this step.
* Alternative to steps 5-6: 7,8-Dihydroneopterin 3'-triphosphate => 7,8-Dihydroneopterin. 7,8-Dihydroneopterin 3'-triphosphate + 3 H2O <=> 7,8-Dihydroneopterin + 3 Orthophosphate (R04620, EC 3.1.3.1). Catalysed by alkaline phosphatase: phoA (BSS2_I1168).
7) 7,8-Dihydroneopterin => 6-(Hydroxymethyl)-7,8-dihydropterin. 7,8-Dihydroneopterin <=> Glycolaldehyde + 6-(Hydroxymethyl)-7,8-dihydropterin (R03504, EC 4.1.2.25). Catalysed by 7,8-dihydroneopterin aldolase/epimerase/oxygenase: folB (BSS2_I1003).
8) 6-(Hydroxymethyl)-7,8-dihydropterin => 6-Hydroxymethyl-7,8-dihydropterin diphosphate. ATP + 6-(Hydroxymethyl)-7,8-dihydropterin <=> AMP + 6-Hydroxymethyl-7,8-dihydropterin diphosphate (R03503, EC 2.7.6.3). Catalysed by 2-amino-4-hydroxy-6-hydroxymethyldihydropteridine diphosphokinase: folK (BSS2_I1004).
9) From the product of step 7: 6-(Hydroxymethyl)-7,8-dihydropterin => Dihydropteroate. 6-(Hydroxymethyl)-7,8-dihydropterin + 4-Aminobenzoate <=> Dihydropteroate + H2O (R03066, EC 2.5.1.15). Catalysed by dihydropteroate synthase: folP (BSS2_I1002).
10) From the product of step 8: 6-Hydroxymethyl-7,8-dihydropterin diphosphate => Dihydropteroate. 6-Hydroxymethyl-7,8-dihydropterin diphosphate + 4-Aminobenzoate <=> Diphosphate + Dihydropteroate (R03067, EC 2.5.1.15). Catalysed by dihydropteroate synthase: folP.
11) Dihydropteroate => Dihydrofolate. ATP + Dihydropteroate + L-Glutamate <=> ADP + Orthophosphate + Dihydrofolate (R02237, EC 6.3.2.12, 6.3.2.17). Catalysed by dihydrofolate synthase / folylpolyglutamate synthase: folC (BSS2_I2040).
12) Dihydrofolate <=> Tetrahydrofolate. Tetrahydrofolate + NAD+ <=> Dihydrofolate + NADH + H+ (R00936, EC 1.5.1.3). Catalysed by dihydrofolate reductase: folA (BSS2_I1358). Alternatively: Tetrahydrofolate + NADP+ <=> Dihydrofolate + NADPH + H+ (R00939, EC 1.5.1.3). Catalysed by dihydrofolate reductase: folA.

PreQ1 biosynthesis, GTP => 7-Aminomethyl-7-deazaguanine (module M00988, complete in this genome):
1) GTP => Formamidopyrimidine nucleoside triphosphate. Reaction R00428 (folE), as in step 1 of module M00126.
2) Formamidopyrimidine nucleoside triphosphate => 2,5-Diaminopyrimidine nucleoside triphosphate. Reaction R05046 (folE), as in step 2 of module M00126.
3) 2,5-Diaminopyrimidine nucleoside triphosphate => 2,5-Diamino-6-(5'-triphosphoryl-3',4'-trihydroxy-2'-oxopentyl)-amino-4-oxopyrimidine. Reaction R05048 (folE), as in step 3 of module M00126.
4) 2,5-Diamino-6-(5'-triphosphoryl-3',4'-trihydroxy-2'-oxopentyl)-amino-4-oxopyrimidine => 7,8-Dihydroneopterin 3'-triphosphate. Reaction R04639 (folE), as in step 4 of module M00126.
5) 7,8-Dihydroneopterin 3'-triphosphate => 6-Carboxy-5,6,7,8-tetrahydropterin. 7,8-Dihydroneopterin 3'-triphosphate + H2O <=> 6-Carboxy-5,6,7,8-tetrahydropterin + Acetaldehyde + Triphosphate (R09959, EC 4.1.2.50). Catalysed by 6-pyruvoyltetrahydropterin/6-carboxytetrahydropterin synthase: BSS2_I1907.
6) 6-Carboxy-5,6,7,8-tetrahydropterin => 7-Carboxy-7-carbaguanine. 6-Carboxy-5,6,7,8-tetrahydropterin <=> 7-Carboxy-7-carbaguanine + Ammonia (R10002, EC 4.3.99.3). Catalysed by 7-carboxy-7-deazaguanine synthase: BSS2_I1908.
7) 7-Carboxy-7-carbaguanine => 7-Cyano-7-carbaguanine. 2 ATP + Ammonia + 7-Carboxy-7-carbaguanine <=> 2 AMP + 2 Diphosphate + 7-Cyano-7-carbaguanine (R09978, EC 6.3.4.20). Catalysed by 7-cyano-7-deazaguanine synthase: BSS2_I1906.
8) 7-Cyano-7-carbaguanine => 7-Aminomethyl-7-carbaguanine. 7-Aminomethyl-7-carbaguanine + 2 NADP+ <=> 7-Cyano-7-carbaguanine + 2 NADPH + 2 H+ (R07605, EC 1.7.1.13). Catalysed by 7-cyano-7-deazaguanine reductase: BSS2_I1152.

Molybdenum cofactor biosynthesis, GTP => molybdenum cofactor (module M00880, complete in this genome):
1) GTP => (8S)-3',8-Cyclo-7,8-dihydroguanosine 5'-triphosphate. GTP + S-Adenosyl-L-methionine + Reduced acceptor <=> (8S)-3',8-Cyclo-7,8-dihydroguanosine 5'-triphosphate + 5'-Deoxyadenosine + L-Methionine + Acceptor (R09394, EC 4.1.99.22). Catalysed by GTP 3',8-cyclase: moaA (BSS2_I0935).
2) (8S)-3',8-Cyclo-7,8-dihydroguanosine 5'-triphosphate => Precursor Z. (8S)-3',8-Cyclo-7,8-dihydroguanosine 5'-triphosphate + H2O <=> Precursor Z + Diphosphate (R11372, EC 4.6.1.17). Catalysed by cyclic pyranopterin monophosphate synthase: moaC (BSS2_I1111).
3) Precursor Z => Molybdopterin. Precursor Z + 2 Thiocarboxy-[sulfur-carrier protein] <=> Molybdopterin + 2 Sulfur-carrier protein (R09395, EC 2.8.1.12). Catalysed by molybdopterin synthase catalytic subunit: moaE (BSS2_I0678).
4) Molybdopterin => Adenylated molybdopterin. ATP + Molybdopterin <=> Diphosphate + Adenylated molybdopterin (R09726, EC 2.7.7.75). Catalysed by molybdopterin adenylyltransferase: mogA (BSS2_II0472).
5) Adenylated molybdopterin => Molybdoenzyme molybdenum cofactor. Adenylated molybdopterin + Molybdate <=> Molybdoenzyme molybdenum cofactor + AMP + H2O (R09735, EC 2.10.1.1). Catalysed by molybdopterin molybdotransferase: moeA (BSS2_I1112).

Further reactions:
* GTP => 2,5-Diamino-6-(5-phospho-D-ribosylamino)pyrimidin-4(3H)-one. GTP + 4 H2O <=> Formate + 2,5-Diamino-6-(5-phospho-D-ribosylamino)pyrimidin-4(3H)-one + 2 Orthophosphate (R00425, EC 3.5.4.25). Catalysed by 3,4-dihydroxy 2-butanone 4-phosphate synthase / GTP cyclohydrolase II: ribAB (BSS2_I0419).
* 7,8-Dihydroneopterin 3'-triphosphate => 6-Pyruvoyltetrahydropterin. 7,8-Dihydroneopterin 3'-triphosphate <=> 6-Pyruvoyltetrahydropterin + Triphosphate (R04286, EC 4.2.3.12). Catalysed by 6-pyruvoyltetrahydropterin/6-carboxytetrahydropterin synthase: BSS2_I1907.
* 7,8-Dihydroneopterin => 7,8-Dihydroxanthopterin. 7,8-Dihydroneopterin + Oxygen <=> 7,8-Dihydroxanthopterin + Formate + Glycolaldehyde (R11037, EC 1.13.11.81). Catalysed by 7,8-dihydroneopterin aldolase/epimerase/oxygenase: folB.
* 7,8-Dihydroneopterin <=> 7,8-Dihydromonapterin (R11073, EC 5.1.99.8). Catalysed by 7,8-dihydroneopterin aldolase/epimerase/oxygenase: folB.
* Dihydrofolate <=> Folate. Dihydrofolate + NAD+ <=> Folate + NADH + H+ (R02235, EC 1.5.1.3). Catalysed by dihydrofolate reductase: folA.
* Folate => Tetrahydrofolate. Tetrahydrofolate + 2 NAD+ <=> Folate + 2 NADH + 2 H+ (R00937, EC 1.5.1.3). Catalysed by dihydrofolate reductase: folA.
* Tetrahydrofolate <=> THF-L-glutamate. ATP + Tetrahydrofolate + L-Glutamate <=> ADP + Orthophosphate + THF-L-glutamate (R00942, EC 6.3.2.17). Catalysed by dihydrofolate synthase / folylpolyglutamate synthase: folC.
* Folate => Tetrahydrofolate. Tetrahydrofolate + 2 NADP+ <=> Folate + 2 NADPH + 2 H+ (R00940, EC 1.5.1.3). Catalysed by dihydrofolate reductase: folA.
* Dihydrofolate <=> Folate. Dihydrofolate + NADP+ <=> Folate + NADPH + H+ (R02236, EC 1.5.1.3). Catalysed by dihydrofolate reductase: folA.
* 4a-Hydroxytetrahydrobiopterin => Dihydrobiopterin. 4a-Hydroxytetrahydrobiopterin <=> Dihydrobiopterin + H2O (R04734, EC 4.2.1.96). Catalysed by 4a-hydroxytetrahydrobiopterin dehydratase: phhB (BSS2_I0080).
* 7,8-Dihydrobiopterin => Tetrahydrobiopterin. Tetrahydrobiopterin + NADP+ <=> 7,8-Dihydrobiopterin + NADPH + H+ (R11765, EC 1.5.1.3). Catalysed by dihydrofolate reductase: folA.
* Molybdoenzyme molybdenum cofactor => Guanylyl molybdenum cofactor. Molybdoenzyme molybdenum cofactor + GTP <=> Guanylyl molybdenum cofactor + Diphosphate (R11581, EC 2.7.7.77). Catalysed by molybdenum cofactor guanylyltransferase: mobA (BSS2_I0934).
* Chorismate => 4-Amino-4-deoxychorismate. Chorismate + L-Glutamine <=> 4-Amino-4-deoxychorismate + L-Glutamate (R01716, EC 2.6.1.85). Catalysed by para-aminobenzoate synthetase component I: BSS2_II0079.
* 4-Amino-4-deoxychorismate => 4-Aminobenzoate. 4-Amino-4-deoxychorismate <=> 4-Aminobenzoate + Pyruvate (R05553, EC 4.1.3.38). Catalysed by 4-amino-4-deoxychorismate lyase: BSS2_II0078.
* THF-polyglutamate <=> THF-polyglutamate. ATP + THF-polyglutamate(n) + L-Glutamate <=> ADP + Orthophosphate + THF-polyglutamate(n+1) (R04241, EC 6.3.2.17). Catalysed by dihydrofolate synthase / folylpolyglutamate synthase: folC.

Modules complete in this genome:
* Tetrahydrofolate biosynthesis, GTP => THF (M00126)
* Molybdenum cofactor biosynthesis, GTP => molybdenum cofactor (M00880)
* PreQ1 biosynthesis, GTP => 7-Aminomethyl-7-deazaguanine (M00988)
